AGORA2 Bacteroides fragilis CL05T12C13: Thiamine metabolism
Organism: Bacteroides fragilis CL05T12C13
13 reactions and 18 genes.

reaction | equation | compartment | EC | gene rule | PMID
AHMMPS: 4-amino-5-hydroxymethyl-2-methylpyrimidine synthetase | 5-amino-1-(5-phospho-D-ribosyl)imidazole + H2O -> 4-Amino-5-hydroxymethyl-2-methylpyrimidine + glycolaldehyde + 0.5 O2 + phosphate | cytosol | - | HMPREF1080_RS01585 | -
HMPK1: hydroxymethylpyrimidine kinase (ATP) | 4-Amino-5-hydroxymethyl-2-methylpyrimidine + ATP -> 4-Amino-2-methyl-5-phosphomethylpyrimidine + ADP + H+ | cytosol | 2.7.1.49 | HMPREF1080_RS05995 | -
PMPK: phosphomethylpyrimidine kinase | 4-Amino-2-methyl-5-phosphomethylpyrimidine + ATP -> 2-Methyl-4-amino-5-hydroxymethylpyrimidine diphosphate + ADP | cytosol | 2.7.4.7 | 997881.3.3354_18.peg | -
TMPPP: thiamine-phosphate diphosphorylase | 2-Methyl-4-amino-5-hydroxymethylpyrimidine diphosphate + 4-Methyl-5-(2-phosphoethyl)-thiazole + H+ -> Diphosphate + Thiamin monophosphate | cytosol | 2.5.1.3 | HMPREF1080_RS01575 | -
TMPK: thiamine-phosphate kinase | ATP + Thiamin monophosphate -> ADP + Thiamine diphosphate | cytosol | 2.7.4.16 | HMPREF1080_RS08790 | -
TMPPP_1: Thiamine-phosphate diphosphorylase | 2-Methyl-4-amino-5-hydroxymethylpyrimidine diphosphate + 4-Methyl-5-[2-(phosphonooxy)ethyl]-1,3-thiazole-2-carboxylate + 2 H+ <-> CO2 + Diphosphate + Thiamin monophosphate | cytosol | - | 997881.3.4328_5.peg | -
AMPMS2: 4-amino-2-methyl-5-phosphomethylpyrimidine synthetase | 5-amino-1-(5-phospho-D-ribosyl)imidazole + H2O + NAD+ -> 4-Amino-2-methyl-5-phosphomethylpyrimidine + 2 Formate + 3 H+ + NADH | cytosol | - | - | -
AMPMS3: 4-amino-2-methyl-5-phosphomethylpyrimidine synthetase | 5-amino-1-(5-phospho-D-ribosyl)imidazole + S-Adenosyl-L-methionine -> 4-Amino-2-methyl-5-phosphomethylpyrimidine + carbon monoxide + 5-Deoxyadenosine + Formate + 2 H+ + L-methionine | cytosol | - | 997881.3.4326_16.peg | -
DXYTST: Thiazole synthase | 1-deoxy-D-xylulose 5-phosphate + Iminoglycine + Thiocarboxy-[ThiS protein] <-> 2-[(2R,5Z)-2-Carboxy-4-methylthiazol-5(2H)-ylidene]ethyl phosphate + 2 H2O + H+ + [ThiS protein] | cytosol | - | 997881.3.4327.peg | -
THZPSN: thiazole phosphate synthesis | ATP + L-cysteine + 1-deoxy-D-xylulose 5-phosphate + L-tyrosine -> 4-Hydroxy-benzyl alcohol + 4-Methyl-5-(2-phosphoethyl)-thiazole + L-alanine + AMP + CO2 + H2O + H+ + Diphosphate | cytosol | - | unknown gene and HMPREF1080_RS0121885 and WP_005801891.1 and HMPREF1080_RS01580 and HMPREF1080_RS01600 and unknown gene | -
TMDPK: Thiamin Pyrophosphokinase (Ec 2.7.6.2) | ATP + Thiamin -> AMP + H+ + Thiamine diphosphate | cytosol | 2.7.6.2 | HMPREF1080_RS18505 | -
TMN: thiaminase | H2O + Thiamin -> 4-Amino-5-hydroxymethyl-2-methylpyrimidine + 4-Methyl-5-(2-hydroxyethyl)-thiazole + H+ | cytosol | 3.5.99.2 | HMPREF1080_RS09135 or WP_005775719.1 or HMPREF1080_RS16825 or WP_005788942.1 | -
HETZK: hydroxyethylthiazole kinase | 4-Methyl-5-(2-hydroxyethyl)-thiazole + ATP -> 4-Methyl-5-(2-phosphoethyl)-thiazole + ADP + H+ | cytosol | 2.7.1.50 | HMPREF1080_RS02250 | -

Genes: HMPREF1080_RS01585, 997881.3.4326_16.peg, 997881.3.4327.peg, HMPREF1080_RS02250, HMPREF1080_RS05995, 997881.3.3354_18.peg, HMPREF1080_RS0121885, WP_005801891.1, HMPREF1080_RS01580, HMPREF1080_RS01600, HMPREF1080_RS18505, HMPREF1080_RS09135, WP_005775719.1, HMPREF1080_RS16825, WP_005788942.1, HMPREF1080_RS08790, HMPREF1080_RS01575, 997881.3.4328_5.peg